A KEGG organism pathway
Organism: Shewanella sp. WE21 (Prokaryotes > Bacteria > other Gammaproteobacteria > Shewanella)
Genes are placed on KEGG's reference pathway by orthology. The organism may not use every step.

[Reaction sequence 1]
1. Acetyl-[acyl-carrier protein] + Malonyl-[acyl-carrier protein] => Acetoacetyl-[acp]. Acetyl-[acyl-carrier protein] + Malonyl-[acyl-carrier protein] <=> Acetoacetyl-[acp] + CO2 + Acyl-carrier protein (R04355, EC 2.3.1.179, 2.3.1.41). Catalysed by 3-oxoacyl-[acyl-carrier-protein] synthase I: CKQ84_10025, CKQ84_16575; 3-oxoacyl-[acyl-carrier-protein] synthase II: CKQ84_10010, fabF (CKQ84_22750).
2. Acetoacetyl-[acp] => (3R)-3-Hydroxybutanoyl-[acyl-carrier protein]. (3R)-3-Hydroxybutanoyl-[acyl-carrier protein] + NADP+ <=> Acetoacetyl-[acp] + NADPH + H+ (R04533, EC 1.1.1.100). Catalysed by 3-oxoacyl-[acyl-carrier protein] reductase: fabG (CKQ84_00255), CKQ84_07060, CKQ84_10015, fabG (CKQ84_22760).
3. (3R)-3-Hydroxybutanoyl-[acyl-carrier protein] => But-2-enoyl-[acyl-carrier protein]. (3R)-3-Hydroxybutanoyl-[acyl-carrier protein] <=> But-2-enoyl-[acyl-carrier protein] + H2O (R04428, EC 4.2.1.59). Catalysed by 3-hydroxyacyl-[acyl-carrier protein] dehydratase / trans-2-decenoyl-[acyl-carrier protein] isomerase: CKQ84_17535; 3-hydroxyacyl-[acyl-carrier-protein] dehydratase: fabZ (CKQ84_00455).
4. But-2-enoyl-[acyl-carrier protein] => Butyryl-[acp]. Butyryl-[acp] + NAD+ <=> But-2-enoyl-[acyl-carrier protein] + NADH + H+ (R04429, EC 1.3.1.9). Catalysed by enoyl-[acyl-carrier protein] reductase / trans-2-enoyl-CoA reductase (NAD+): CKQ84_23400.
5. Butyryl-[acp] + Malonyl-[acyl-carrier protein] => 3-Oxohexanoyl-[acp]. Butyryl-[acp] + Malonyl-[acyl-carrier protein] <=> 3-Oxohexanoyl-[acp] + CO2 + Acyl-carrier protein (R04952, EC 2.3.1.179, 2.3.1.41). Catalysed by 3-oxoacyl-[acyl-carrier-protein] synthase I: CKQ84_10025, CKQ84_16575; 3-oxoacyl-[acyl-carrier-protein] synthase II: CKQ84_10010, fabF.
6. 3-Oxohexanoyl-[acp] => (3R)-3-Hydroxyhexanoyl-[acyl-carrier protein]. (3R)-3-Hydroxyhexanoyl-[acyl-carrier protein] + NADP+ <=> 3-Oxohexanoyl-[acp] + NADPH + H+ (R04953, EC 1.1.1.100). Catalysed by 3-oxoacyl-[acyl-carrier protein] reductase: fabG, CKQ84_07060, CKQ84_10015.
7. (3R)-3-Hydroxyhexanoyl-[acyl-carrier protein] => trans-Hex-2-enoyl-[acp]. (3R)-3-Hydroxyhexanoyl-[acyl-carrier protein] <=> trans-Hex-2-enoyl-[acp] + H2O (R04954, EC 4.2.1.59). Catalysed by 3-hydroxyacyl-[acyl-carrier protein] dehydratase / trans-2-decenoyl-[acyl-carrier protein] isomerase: CKQ84_17535; 3-hydroxyacyl-[acyl-carrier-protein] dehydratase: fabZ.
8. trans-Hex-2-enoyl-[acp] => Hexanoyl-[acp]. Hexanoyl-[acp] + NAD+ <=> trans-Hex-2-enoyl-[acp] + NADH + H+ (R04955, EC 1.3.1.9). Catalysed by enoyl-[acyl-carrier protein] reductase / trans-2-enoyl-CoA reductase (NAD+): CKQ84_23400.
9. Hexanoyl-[acp] + Malonyl-[acyl-carrier protein] => 3-Oxooctanoyl-[acp]. Hexanoyl-[acp] + Malonyl-[acyl-carrier protein] <=> 3-Oxooctanoyl-[acp] + CO2 + Acyl-carrier protein (R04957, EC 2.3.1.179, 2.3.1.41). Catalysed by 3-oxoacyl-[acyl-carrier-protein] synthase I: CKQ84_10025, CKQ84_16575; 3-oxoacyl-[acyl-carrier-protein] synthase II: CKQ84_10010, fabF.
10. 3-Oxooctanoyl-[acp] => (3R)-3-Hydroxyoctanoyl-[acyl-carrier protein]. (3R)-3-Hydroxyoctanoyl-[acyl-carrier protein] + NADP+ <=> 3-Oxooctanoyl-[acp] + NADPH + H+ (R04536, EC 1.1.1.100). Catalysed by 3-oxoacyl-[acyl-carrier protein] reductase: fabG, CKQ84_07060, CKQ84_10015.
11. (3R)-3-Hydroxyoctanoyl-[acyl-carrier protein] => trans-Oct-2-enoyl-[acp]. (3R)-3-Hydroxyoctanoyl-[acyl-carrier protein] <=> trans-Oct-2-enoyl-[acp] + H2O (R04537, EC 4.2.1.59). Catalysed by 3-hydroxyacyl-[acyl-carrier protein] dehydratase / trans-2-decenoyl-[acyl-carrier protein] isomerase: CKQ84_17535; 3-hydroxyacyl-[acyl-carrier-protein] dehydratase: fabZ.
12. trans-Oct-2-enoyl-[acp] => Octanoyl-[acp]. Octanoyl-[acp] + NAD+ <=> trans-Oct-2-enoyl-[acp] + NADH + H+ (R04958, EC 1.3.1.9). Catalysed by enoyl-[acyl-carrier protein] reductase / trans-2-enoyl-CoA reductase (NAD+): CKQ84_23400.
13. Octanoyl-[acp] + Malonyl-[acyl-carrier protein] => 3-Oxodecanoyl-[acp]. Octanoyl-[acp] + Malonyl-[acyl-carrier protein] <=> 3-Oxodecanoyl-[acp] + CO2 + Acyl-carrier protein (R04960, EC 2.3.1.179, 2.3.1.41). Catalysed by 3-oxoacyl-[acyl-carrier-protein] synthase I: CKQ84_10025, CKQ84_16575; 3-oxoacyl-[acyl-carrier-protein] synthase II: CKQ84_10010, fabF.
14. 3-Oxodecanoyl-[acp] => (3R)-3-Hydroxydecanoyl-[acyl-carrier protein]. (3R)-3-Hydroxydecanoyl-[acyl-carrier protein] + NADP+ <=> 3-Oxodecanoyl-[acp] + NADPH (R04534, EC 1.1.1.100). Catalysed by 3-oxoacyl-[acyl-carrier protein] reductase: fabG, CKQ84_07060, CKQ84_10015.
15. (3R)-3-Hydroxydecanoyl-[acyl-carrier protein] => trans-Dec-2-enoyl-[acp]. (3R)-3-Hydroxydecanoyl-[acyl-carrier protein] <=> trans-Dec-2-enoyl-[acp] + H2O (R04535, EC 4.2.1.59). Catalysed by 3-hydroxyacyl-[acyl-carrier protein] dehydratase / trans-2-decenoyl-[acyl-carrier protein] isomerase: CKQ84_17535; 3-hydroxyacyl-[acyl-carrier-protein] dehydratase: fabZ.
16. trans-Dec-2-enoyl-[acp] => Decanoyl-[acp]. Decanoyl-[acp] + NAD+ <=> trans-Dec-2-enoyl-[acp] + NADH + H+ (R04961, EC 1.3.1.9). Catalysed by enoyl-[acyl-carrier protein] reductase / trans-2-enoyl-CoA reductase (NAD+): CKQ84_23400.
17. Decanoyl-[acp] + Malonyl-[acyl-carrier protein] => 3-Oxododecanoyl-[acp]. Decanoyl-[acp] + Malonyl-[acyl-carrier protein] <=> 3-Oxododecanoyl-[acp] + CO2 + Acyl-carrier protein (R04963, EC 2.3.1.179, 2.3.1.41). Catalysed by 3-oxoacyl-[acyl-carrier-protein] synthase I: CKQ84_10025, CKQ84_16575; 3-oxoacyl-[acyl-carrier-protein] synthase II: CKQ84_10010, fabF.
18. 3-Oxododecanoyl-[acp] => (3R)-3-Hydroxydodecanoyl-[acyl-carrier protein]. (3R)-3-Hydroxydodecanoyl-[acyl-carrier protein] + NADP+ <=> 3-Oxododecanoyl-[acp] + NADPH + H+ (R04964, EC 1.1.1.100). Catalysed by 3-oxoacyl-[acyl-carrier protein] reductase: fabG, CKQ84_07060, CKQ84_10015.
19. (3R)-3-Hydroxydodecanoyl-[acyl-carrier protein] => trans-Dodec-2-enoyl-[acp]. (3R)-3-Hydroxydodecanoyl-[acyl-carrier protein] <=> trans-Dodec-2-enoyl-[acp] + H2O (R04965, EC 4.2.1.59). Catalysed by 3-hydroxyacyl-[acyl-carrier protein] dehydratase / trans-2-decenoyl-[acyl-carrier protein] isomerase: CKQ84_17535; 3-hydroxyacyl-[acyl-carrier-protein] dehydratase: fabZ.
20. trans-Dodec-2-enoyl-[acp] => Dodecanoyl-[acyl-carrier protein]. Dodecanoyl-[acyl-carrier protein] + NAD+ <=> trans-Dodec-2-enoyl-[acp] + NADH + H+ (R04724, EC 1.3.1.9). Catalysed by enoyl-[acyl-carrier protein] reductase / trans-2-enoyl-CoA reductase (NAD+): CKQ84_23400.
21. Dodecanoyl-[acyl-carrier protein] + Malonyl-[acyl-carrier protein] => 3-Oxotetradecanoyl-[acp]. Dodecanoyl-[acyl-carrier protein] + Malonyl-[acyl-carrier protein] <=> 3-Oxotetradecanoyl-[acp] + CO2 + Acyl-carrier protein (R04726, EC 2.3.1.179, 2.3.1.41). Catalysed by 3-oxoacyl-[acyl-carrier-protein] synthase I: CKQ84_10025, CKQ84_16575; 3-oxoacyl-[acyl-carrier-protein] synthase II: CKQ84_10010, fabF.
22. 3-Oxotetradecanoyl-[acp] => (3R)-3-Hydroxytetradecanoyl-[acyl-carrier protein]. (3R)-3-Hydroxytetradecanoyl-[acyl-carrier protein] + NADP+ <=> 3-Oxotetradecanoyl-[acp] + NADPH + H+ (R04566, EC 1.1.1.100). Catalysed by 3-oxoacyl-[acyl-carrier protein] reductase: fabG, CKQ84_07060, CKQ84_10015.
23. (3R)-3-Hydroxytetradecanoyl-[acyl-carrier protein] => trans-Tetradec-2-enoyl-[acp]. (3R)-3-Hydroxytetradecanoyl-[acyl-carrier protein] <=> trans-Tetradec-2-enoyl-[acp] + H2O (R04568, EC 4.2.1.59). Catalysed by 3-hydroxyacyl-[acyl-carrier protein] dehydratase / trans-2-decenoyl-[acyl-carrier protein] isomerase: CKQ84_17535; 3-hydroxyacyl-[acyl-carrier-protein] dehydratase: fabZ.
24. trans-Tetradec-2-enoyl-[acp] => Tetradecanoyl-[acp]. Tetradecanoyl-[acp] + NAD+ <=> trans-Tetradec-2-enoyl-[acp] + NADH + H+ (R04966, EC 1.3.1.9). Catalysed by enoyl-[acyl-carrier protein] reductase / trans-2-enoyl-CoA reductase (NAD+): CKQ84_23400.
25. Tetradecanoyl-[acp] + Malonyl-[acyl-carrier protein] => 3-Oxohexadecanoyl-[acp]. Tetradecanoyl-[acp] + Malonyl-[acyl-carrier protein] <=> 3-Oxohexadecanoyl-[acp] + CO2 + Acyl-carrier protein (R04968, EC 2.3.1.179, 2.3.1.41). Catalysed by 3-oxoacyl-[acyl-carrier-protein] synthase I: CKQ84_10025, CKQ84_16575; 3-oxoacyl-[acyl-carrier-protein] synthase II: CKQ84_10010, fabF.
26. 3-Oxohexadecanoyl-[acp] => (3R)-3-Hydroxypalmitoyl-[acyl-carrier protein]. (3R)-3-Hydroxypalmitoyl-[acyl-carrier protein] + NADP+ <=> 3-Oxohexadecanoyl-[acp] + NADPH + H+ (R04543, EC 1.1.1.100). Catalysed by 3-oxoacyl-[acyl-carrier protein] reductase: fabG, CKQ84_07060, CKQ84_10015.
27. (3R)-3-Hydroxypalmitoyl-[acyl-carrier protein] => trans-Hexadec-2-enoyl-[acp]. (3R)-3-Hydroxypalmitoyl-[acyl-carrier protein] <=> trans-Hexadec-2-enoyl-[acp] + H2O (R04544, EC 4.2.1.59). Catalysed by 3-hydroxyacyl-[acyl-carrier protein] dehydratase / trans-2-decenoyl-[acyl-carrier protein] isomerase: CKQ84_17535; 3-hydroxyacyl-[acyl-carrier-protein] dehydratase: fabZ.
28. trans-Hexadec-2-enoyl-[acp] => Hexadecanoyl-[acp]. Hexadecanoyl-[acp] + NAD+ <=> trans-Hexadec-2-enoyl-[acp] + NADH + H+ (R04969, EC 1.3.1.9). Catalysed by enoyl-[acyl-carrier protein] reductase / trans-2-enoyl-CoA reductase (NAD+): CKQ84_23400.

[Reaction sequence 2 (genes listed for only part of it)]
1. Palmitoyl-CoA => trans-Hexadec-2-enoyl-CoA. Palmitoyl-CoA + FAD <=> trans-Hexadec-2-enoyl-CoA + FADH2 (R01279, EC 1.3.99.-). Catalysed by acyl-CoA dehydrogenase: fadE (CKQ84_19225), CKQ84_19525.
2. trans-Hexadec-2-enoyl-CoA <=> (S)-3-Hydroxyhexadecanoyl-CoA. (S)-3-Hydroxyhexadecanoyl-CoA <=> trans-Hexadec-2-enoyl-CoA + H2O (R04738, EC 4.2.1.17). Catalysed by 3-hydroxyacyl-CoA dehydrogenase / enoyl-CoA hydratase / 3-hydroxybutyryl-CoA epimerase: fadJ (CKQ84_16500); 3-hydroxyacyl-CoA dehydrogenase / enoyl-CoA hydratase / 3-hydroxybutyryl-CoA epimerase / enoyl-CoA isomerase: fadB (CKQ84_07825).
3. (S)-3-Hydroxyhexadecanoyl-CoA <=> 3-Oxopalmitoyl-CoA. (S)-3-Hydroxyhexadecanoyl-CoA + NAD+ <=> 3-Oxopalmitoyl-CoA + NADH + H+ (R04737, EC 1.1.1.35). Catalysed by 3-hydroxyacyl-CoA dehydrogenase / enoyl-CoA hydratase / 3-hydroxybutyryl-CoA epimerase: fadJ; 3-hydroxyacyl-CoA dehydrogenase / enoyl-CoA hydratase / 3-hydroxybutyryl-CoA epimerase / enoyl-CoA isomerase: fadB.
4. 3-Oxopalmitoyl-CoA <=> Tetradecanoyl-CoA + Acetyl-CoA. Tetradecanoyl-CoA + Acetyl-CoA <=> CoA + 3-Oxopalmitoyl-CoA (R03991, EC 2.3.1.16). Catalysed by acetyl-CoA acyltransferase: CKQ84_07820, fadI (CKQ84_16495).
5. Tetradecanoyl-CoA => trans-Tetradec-2-enoyl-CoA. Tetradecanoyl-CoA + FAD <=> trans-Tetradec-2-enoyl-CoA + FADH2 (R03990, EC 1.3.99.-). Catalysed by acyl-CoA dehydrogenase: fadE, CKQ84_19525.
6. trans-Tetradec-2-enoyl-CoA <=> (S)-3-Hydroxytetradecanoyl-CoA. (S)-3-Hydroxytetradecanoyl-CoA <=> trans-Tetradec-2-enoyl-CoA + H2O (R04740, EC 4.2.1.17). Catalysed by 3-hydroxyacyl-CoA dehydrogenase / enoyl-CoA hydratase / 3-hydroxybutyryl-CoA epimerase: fadJ; 3-hydroxyacyl-CoA dehydrogenase / enoyl-CoA hydratase / 3-hydroxybutyryl-CoA epimerase / enoyl-CoA isomerase: fadB.
7. (S)-3-Hydroxytetradecanoyl-CoA <=> 3-Oxotetradecanoyl-CoA. (S)-3-Hydroxytetradecanoyl-CoA + NAD+ <=> 3-Oxotetradecanoyl-CoA + NADH (R04739, EC 1.1.1.35). Catalysed by 3-hydroxyacyl-CoA dehydrogenase / enoyl-CoA hydratase / 3-hydroxybutyryl-CoA epimerase: fadJ; 3-hydroxyacyl-CoA dehydrogenase / enoyl-CoA hydratase / 3-hydroxybutyryl-CoA epimerase / enoyl-CoA isomerase: fadB.
8. 3-Oxotetradecanoyl-CoA <=> Lauroyl-CoA + Acetyl-CoA. Lauroyl-CoA + Acetyl-CoA <=> CoA + 3-Oxotetradecanoyl-CoA (R03858, EC 2.3.1.16). Catalysed by acetyl-CoA acyltransferase: CKQ84_07820, fadI.
9. Lauroyl-CoA => 2-trans-Dodecenoyl-CoA. Lauroyl-CoA + FAD <=> 2-trans-Dodecenoyl-CoA + FADH2 (R03857, EC 1.3.99.-). Catalysed by acyl-CoA dehydrogenase: fadE, CKQ84_19525.
10. 2-trans-Dodecenoyl-CoA <=> (S)-3-Hydroxydodecanoyl-CoA. (S)-3-Hydroxydodecanoyl-CoA <=> 2-trans-Dodecenoyl-CoA + H2O (R04170, EC 4.2.1.17). Catalysed by 3-hydroxyacyl-CoA dehydrogenase / enoyl-CoA hydratase / 3-hydroxybutyryl-CoA epimerase: fadJ; 3-hydroxyacyl-CoA dehydrogenase / enoyl-CoA hydratase / 3-hydroxybutyryl-CoA epimerase / enoyl-CoA isomerase: fadB.
11. (S)-3-Hydroxydodecanoyl-CoA <=> 3-Oxododecanoyl-CoA. (S)-3-Hydroxydodecanoyl-CoA + NAD+ <=> 3-Oxododecanoyl-CoA + NADH + H+ (R04741, EC 1.1.1.35). Catalysed by 3-hydroxyacyl-CoA dehydrogenase / enoyl-CoA hydratase / 3-hydroxybutyryl-CoA epimerase: fadJ; 3-hydroxyacyl-CoA dehydrogenase / enoyl-CoA hydratase / 3-hydroxybutyryl-CoA epimerase / enoyl-CoA isomerase: fadB.
12. 3-Oxododecanoyl-CoA <=> Decanoyl-CoA + Acetyl-CoA. Decanoyl-CoA + Acetyl-CoA <=> CoA + 3-Oxododecanoyl-CoA (R04742, EC 2.3.1.16). Catalysed by acetyl-CoA acyltransferase: CKQ84_07820, fadI.
13. Decanoyl-CoA => trans-Dec-2-enoyl-CoA. Decanoyl-CoA + FAD <=> trans-Dec-2-enoyl-CoA + FADH2 (R04754, EC 1.3.99.-). Catalysed by acyl-CoA dehydrogenase: fadE, CKQ84_19525.
14. trans-Dec-2-enoyl-CoA <=> (S)-Hydroxydecanoyl-CoA. (S)-Hydroxydecanoyl-CoA <=> trans-Dec-2-enoyl-CoA + H2O (R04744, EC 4.2.1.17). Catalysed by 3-hydroxyacyl-CoA dehydrogenase / enoyl-CoA hydratase / 3-hydroxybutyryl-CoA epimerase: fadJ; 3-hydroxyacyl-CoA dehydrogenase / enoyl-CoA hydratase / 3-hydroxybutyryl-CoA epimerase / enoyl-CoA isomerase: fadB.
15. (S)-Hydroxydecanoyl-CoA <=> 3-Oxodecanoyl-CoA. Reaction R04743. No gene is listed for this step.
16. 3-Oxodecanoyl-CoA <=> Octanoyl-CoA + Acetyl-CoA. Octanoyl-CoA + Acetyl-CoA <=> CoA + 3-Oxodecanoyl-CoA (R03778, EC 2.3.1.16). Catalysed by acetyl-CoA acyltransferase: CKQ84_07820, fadI.
17. Octanoyl-CoA => trans-Oct-2-enoyl-CoA. Octanoyl-CoA + FAD <=> trans-Oct-2-enoyl-CoA + FADH2 (R03777, EC 1.3.99.-). Catalysed by acyl-CoA dehydrogenase: fadE, CKQ84_19525.
18. trans-Oct-2-enoyl-CoA <=> (S)-3-Hydroxyoctanoyl-CoA. (S)-3-Hydroxyoctanoyl-CoA <=> trans-Oct-2-enoyl-CoA + H2O (R04746, EC 4.2.1.17). Catalysed by 3-hydroxyacyl-CoA dehydrogenase / enoyl-CoA hydratase / 3-hydroxybutyryl-CoA epimerase: fadJ; 3-hydroxyacyl-CoA dehydrogenase / enoyl-CoA hydratase / 3-hydroxybutyryl-CoA epimerase / enoyl-CoA isomerase: fadB.
19. (S)-3-Hydroxyoctanoyl-CoA <=> 3-Oxooctanoyl-CoA. (S)-3-Hydroxyoctanoyl-CoA + NAD+ <=> 3-Oxooctanoyl-CoA + NADH + H+ (R04745, EC 1.1.1.35). Catalysed by 3-hydroxyacyl-CoA dehydrogenase / enoyl-CoA hydratase / 3-hydroxybutyryl-CoA epimerase: fadJ; 3-hydroxyacyl-CoA dehydrogenase / enoyl-CoA hydratase / 3-hydroxybutyryl-CoA epimerase / enoyl-CoA isomerase: fadB.
20. 3-Oxooctanoyl-CoA <=> Hexanoyl-CoA + Acetyl-CoA. Hexanoyl-CoA + Acetyl-CoA <=> CoA + 3-Oxooctanoyl-CoA (R04747, EC 2.3.1.16). Catalysed by acetyl-CoA acyltransferase: CKQ84_07820, fadI.
21. Hexanoyl-CoA => trans-Hex-2-enoyl-CoA. Hexanoyl-CoA + FAD <=> trans-Hex-2-enoyl-CoA + FADH2 (R04751, EC 1.3.99.-). Catalysed by acyl-CoA dehydrogenase: fadE, CKQ84_19525.
22. trans-Hex-2-enoyl-CoA <=> (S)-Hydroxyhexanoyl-CoA. (S)-Hydroxyhexanoyl-CoA <=> trans-Hex-2-enoyl-CoA + H2O (R04749, EC 4.2.1.17). Catalysed by 3-hydroxyacyl-CoA dehydrogenase / enoyl-CoA hydratase / 3-hydroxybutyryl-CoA epimerase: fadJ; 3-hydroxyacyl-CoA dehydrogenase / enoyl-CoA hydratase / 3-hydroxybutyryl-CoA epimerase / enoyl-CoA isomerase: fadB.
23. (S)-Hydroxyhexanoyl-CoA <=> 3-Oxohexanoyl-CoA. (S)-Hydroxyhexanoyl-CoA + NAD+ <=> 3-Oxohexanoyl-CoA + NADH + H+ (R04748, EC 1.1.1.35). Catalysed by 3-hydroxyacyl-CoA dehydrogenase / enoyl-CoA hydratase / 3-hydroxybutyryl-CoA epimerase: fadJ; 3-hydroxyacyl-CoA dehydrogenase / enoyl-CoA hydratase / 3-hydroxybutyryl-CoA epimerase / enoyl-CoA isomerase: fadB.
24. 3-Oxohexanoyl-CoA <=> Butanoyl-CoA + Acetyl-CoA. Acetyl-CoA + Butanoyl-CoA <=> CoA + 3-Oxohexanoyl-CoA (R01177, EC 2.3.1.16, 2.3.1.9). Catalysed by acetyl-CoA C-acetyltransferase: CKQ84_00285; acetyl-CoA acyltransferase: CKQ84_07820, fadI.
25. Butanoyl-CoA <=> Crotonoyl-CoA. Butanoyl-CoA + FAD <=> FADH2 + Crotonoyl-CoA (R01175, EC 1.3.99.-). Catalysed by acyl-CoA dehydrogenase: fadE, CKQ84_19525.
26. Crotonoyl-CoA <=> (S)-3-Hydroxybutanoyl-CoA. (S)-3-Hydroxybutanoyl-CoA <=> Crotonoyl-CoA + H2O (R03026, EC 4.2.1.17). Catalysed by 3-hydroxyacyl-CoA dehydrogenase / enoyl-CoA hydratase / 3-hydroxybutyryl-CoA epimerase: fadJ; 3-hydroxyacyl-CoA dehydrogenase / enoyl-CoA hydratase / 3-hydroxybutyryl-CoA epimerase / enoyl-CoA isomerase: fadB.
27. (S)-3-Hydroxybutanoyl-CoA <=> Acetoacetyl-CoA. (S)-3-Hydroxybutanoyl-CoA + NAD+ <=> Acetoacetyl-CoA + NADH + H+ (R01975, EC 1.1.1.35). Catalysed by 3-hydroxyacyl-CoA dehydrogenase / enoyl-CoA hydratase / 3-hydroxybutyryl-CoA epimerase: fadJ; 3-hydroxyacyl-CoA dehydrogenase / enoyl-CoA hydratase / 3-hydroxybutyryl-CoA epimerase / enoyl-CoA isomerase: fadB.
28. Acetoacetyl-CoA <=> Acetyl-CoA. 2 Acetyl-CoA <=> CoA + Acetoacetyl-CoA (R00238, EC 2.3.1.16, 2.3.1.9). Catalysed by acetyl-CoA C-acetyltransferase: CKQ84_00285; acetyl-CoA acyltransferase: CKQ84_07820, fadI.

[Reaction sequence 3 (genes listed for only part of it)]
1. Acetyl-CoA => Malonyl-CoA. ATP + Acetyl-CoA + HCO3- <=> ADP + Orthophosphate + Malonyl-CoA (R00742, EC 6.4.1.2). Catalysed by acetyl-CoA carboxylase biotin carboxyl carrier protein: accB (CKQ84_04950).
2. Malonyl-CoA => Malonyl-[acyl-carrier protein]. Malonyl-CoA + Acyl-carrier protein <=> CoA + Malonyl-[acyl-carrier protein] (R01626, EC 2.3.1.39). Catalysed by [acyl-carrier-protein] S-malonyltransferase: fabD (CKQ84_22765).
3. From the substrate of step 1: Acetyl-CoA => Acetyl-[acyl-carrier protein]. Reaction R01624. No gene is listed for this step.
4. Acetyl-[acyl-carrier protein] + Malonyl-[acyl-carrier protein] => Acetoacetyl-[acp]. Reaction R04355 (CKQ84_10025, CKQ84_16575, CKQ84_10010, fabF), as in step 1 of reaction sequence 1.
  Alternative to steps 3-4: Acetyl-CoA + Malonyl-[acyl-carrier protein] => Acetoacetyl-[acp]. Acetyl-CoA + Malonyl-[acyl-carrier protein] <=> Acetoacetyl-[acp] + CoA + CO2 (R10707, EC 2.3.1.180). Catalysed by 3-oxoacyl-[acyl-carrier-protein] synthase III: CKQ84_17085, CKQ84_22770.

[Further reactions]
  Hexadecanoic acid => Palmitoyl-CoA. ATP + Hexadecanoic acid + CoA <=> AMP + Palmitoyl-CoA + Diphosphate (R01280, EC 6.2.1.3). Catalysed by long-chain-fatty-acid---CoA ligase: CKQ84_02670, CKQ84_08585, CKQ84_10130, CKQ84_18070.
  Hexadecanoyl-[acp] => 3-Oxostearoyl-[acp]. Hexadecanoyl-[acp] + Malonyl-[acyl-carrier protein] <=> 3-Oxostearoyl-[acp] + Acyl-carrier protein + CO2 (R07762, EC 2.3.1.179, 2.3.1.41). Catalysed by 3-oxoacyl-[acyl-carrier-protein] synthase I: CKQ84_10025, CKQ84_16575; 3-oxoacyl-[acyl-carrier-protein] synthase II: CKQ84_10010, fabF.
  3-Oxostearoyl-[acp] => (3R)-3-Hydroxyoctadecanoyl-[acyl-carrier protein]. 3-Oxostearoyl-[acp] + NADPH + H+ <=> (3R)-3-Hydroxyoctadecanoyl-[acyl-carrier protein] + NADP+ (R07763, EC 1.1.1.100). Catalysed by 3-oxoacyl-[acyl-carrier protein] reductase: fabG, CKQ84_07060, CKQ84_10015.
  (3R)-3-Hydroxyoctadecanoyl-[acyl-carrier protein] => (2E)-Octadecenoyl-[acp]. (3R)-3-Hydroxyoctadecanoyl-[acyl-carrier protein] <=> (2E)-Octadecenoyl-[acp] + H2O (R07764, EC 2.3.1.-, 4.2.1.-). Catalysed by 3-hydroxyacyl-[acyl-carrier-protein] dehydratase: fabZ.
  Links Stearoyl-CoA and Oleoyl-CoA. Stearoyl-CoA + 2 Ferrocytochrome b5 + Oxygen + 2 H+ <=> Oleoyl-CoA + 2 Ferricytochrome b5 + 2 H2O (R02222, EC 1.14.19.1). Catalysed by stearoyl-CoA desaturase (Delta-9 desaturase): CKQ84_09125.

This pathway is Fatty acid metabolism - Shewanella sp. WE21.
KEGG pathway shew01212
Class: Pathway map

[Modules complete in this genome]
  beta-Oxidation, acyl-CoA synthesis (M00086)
  Fatty acid biosynthesis, elongation (M00083)
  beta-Oxidation (M00087)
